One subsystem of Path2Models BMID000000142654, a genome-scale metabolic model of Wolbachia endosymbiont of Drosophila simulans wNo: 12 reactions and 11 genes.
The model assigns no subsystems; reactions are grouped by the KEGG pathway of their KEGG reaction, so a group may be only a fragment of its pathway. Arrows are two-way because the pipeline did not curate directions.

- H(+) + glycine + succinyl-CoA(5-) <=> CoA + CO(2) + 5-aminolevulinate in the intracellular. succinyl-CoA:glycine C-succinyltransferase (decarboxylating) (EC 2.3.1.37), encoded by wNo_04400.
- H(+) + 2 H2O + porphobilinogen(1-) <=> 2 5-aminolevulinate in the intracellular. 5-aminolevulinate hydro-lyase (adding 5-aminolevulinate and cyclizing; porphobilinogen-forming) (EC 4.2.1.24), encoded by wNo_06540.
- 2 H(+) + dioxygen + coproporphyrinogen III(4-) <=> 2 CO(2) + 2 H2O + protoporphyrinogen(2-) in the intracellular. Coproporphyrinogen:oxygen oxidoreductase(decarboxylating) (EC 1.3.3.3), encoded by wNo_05620.
- 4 H(+) + uroporphyrinogen III(8-) <=> 4 CO(2) + coproporphyrinogen III(4-) in the intracellular. Uroporphyrinogen-III carboxy-lyase (EC 4.1.1.37), encoded by wNo_04990.
- 4 H(+) + uroporphyrinogen I <=> 4 CO(2) + coproporphyrinogen I in the intracellular. Uroporphyrinogen I carboxy-lyase (EC 4.1.1.37), encoded by wNo_04990.
- 2 CO(2) + 2 5'-deoxyadenosine + protoporphyrinogen(2-) + 2 L-methionine zwitterion <=> 2 S-adenosyl-L-methionine + coproporphyrinogen III(4-) in the intracellular. coproporphyrinogen-III:S-adenosyl-L-methionine oxidoreductase(decarboxylating) (EC 1.3.99.22), encoded by wNo_05620.
- H2O + heme b + Farnesyl diphosphate <=> diphosphate(3-) + ferroheme o in the intracellular. protoheme IX farnesyltransferase (EC 2.5.1.-), encoded by wNo_00410.
- ferroheme o <=> heme a in the intracellular. R07412, encoded by wNo_03150.
- ATP + L-glutamate + tRNA(Glu) <=> diphosphate(3-) + AMP + L-glutamyl-tRNA(Glu) in the intracellular. L-glutamate:tRNA(Glu) ligase (AMP-forming) (EC 6.1.1.17, 6.1.1.24), encoded by wNo_03120 or wNo_09870.
- 2 H(+) + heme b <=> Fe(2+) + Protoporphyrin in the intracellular. protoheme ferro-lyase (protoporphyrin-forming) (EC 4.99.1.1), encoded by wNo_04120.
- H2O + uroporphyrinogen III(8-) <=> preuroporphyrinogen(8-) in the intracellular. Hydroxymethylbilane hydro-lyase(cyclizing) (EC 4.2.1.75), encoded by wNo_07890.
- H2O + 4 porphobilinogen(1-) <=> 4 NH4(+) + preuroporphyrinogen(8-) in the intracellular. porphobilinogen:(4-[2-carboxyethyl]-3-[carboxymethyl]pyrrol-2-yl)methyltransferase (hydrolysing) (EC 2.5.1.61, 4.2.1.24, 4.3.1.8), encoded by wNo_01450.

Genes: wNo_04400, wNo_05620, wNo_00410, wNo_04120, wNo_04990, wNo_07890, wNo_01450, wNo_06540, wNo_03120, wNo_09870, wNo_03150

Subsystem: Porphyrin and chlorophyll metabolism